Cardiolipin Biosynthesis CL(14:0/16:0/18:2(9Z,12Z)/20:3(11Z,14Z,17Z)) (SMP0199810, PW201503)

Organism: Homo sapiens
Category: Metabolite Pathway / Metabolic

Summary:
Cardiolipin (CL) is an important component of the inner mitochondrial membrane where it constitutes about 20% of the total lipid composition. It is essential for the optimal function of numerous enzymes that are involved in mitochondrial energy metabolism (Wikipedia). Cardiolipin biosynthesis occurs mainly in the mitochondria, but there also exists an alternative synthesis route for CDP-diacylglycerol that takes place in the endoplasmic reticulum. This second route may supplement this pathway. All membrane-localized enzymes are coloured dark green in the image. First, dihydroxyacetone phosphate (or glycerone phosphate) from glycolysis is used by the cytosolic enzyme glycerol-3-phosphate dehydrogenase [NAD(+)] to synthesize sn-glycerol 3-phosphate. Second, the mitochondrial outer membrane enzyme glycerol-3-phosphate acyltransferase esterifies an acyl-group to the sn-1 position of sn-glycerol 3-phosphate to form 1-acyl-sn-glycerol 3-phosphate (lysophosphatidic acid or LPA). Third, the enzyme 1-acyl-sn-glycerol-3-phosphate acyltransferase converts LPA into phosphatidic acid (PA or 1,2-diacyl-sn-glycerol 3-phosphate) by esterifying an acyl-group to the sn-2 position of the glycerol backbone. PA is then transferred to the inner mitochondrial membrane to continue cardiolipin synthesis. Fourth, magnesium-dependent phosphatidate cytidylyltransferase catalyzes the conversion of PA into CDP-diacylglycerol. Fifth, CDP-diacylglycerol--glycerol-3-phosphate 3-phosphatidyltransferase synthesizes phosphatidylglycerophosphate (PGP). Sixth, phosphatidylglycerophosphatase and protein-tyrosine phosphatase dephosphorylates PGP to form phosphatidylglycerol (PG). Last, cardiolipin synthase catalyzes the synthesis of cardiolipin by transferring a phosphatidyl group from a second CDP-diacylglycerol to PG. It requires a divalent metal cation cofactor.

Proteins:
Glycerol-3-phosphate dehydrogenase [NAD(+)], cytoplasmic (GPD1, P21695); 1-Acyl-sn-glycerol-3-phosphate acyltransferase epsilon (AGPAT5, Q9NUQ2); Phosphatidate cytidylyltransferase 2 (CDS2, O95674); CDP-diacylglycerol--glycerol-3-phosphate 3-phosphatidyltransferase, mitochondrial (PGS1, Q32NB8); Phosphatidylglycerophosphatase and protein-tyrosine phosphatase 1 (PTPMT1, Q8WUK0); Cardiolipin synthase (CRLS1, Q9UJA2); Glycerol-3-phosphate acyltransferase

Genes in the diagram:
GPAM

Metabolites:
CDP-DG(14:0/16:0); Coenzyme A; Cytidine monophosphate; Cytidine triphosphate; Dihydroxyacetone phosphate; Glycerol 3-phosphate; Hydrogen Ion; LysoPA(14:0/0:0); NAD; NADH; PA(14:0/16:0); PG(16:0/16:0); PGP(14:0/16:0); Phosphate; Pyrophosphate; Tetradecanoyl-CoA ; Water

Reactions among these elements:
1. Dihydroxyacetone phosphate + NADH => Glycerol 3-phosphate + NAD; enzyme: Glycerol-3-phosphate dehydrogenase [NAD(+)], cytoplasmic (GPD1)
2. CDP-DG(14:0/16:0) + Glycerol 3-phosphate => PGP(14:0/16:0) + Cytidine monophosphate; enzyme: CDP-diacylglycerol--glycerol-3-phosphate 3-phosphatidyltransferase, mitochondrial
3. Tetradecanoyl-CoA  + Glycerol 3-phosphate => Coenzyme A + LysoPA(14:0/0:0); enzyme: Glycerol-3-phosphate acyltransferase (GPAM), glycerol-3-phosphate acyltransferase

References:
PMID 16678169, PMID 21173190, PMID 22409430, PMID 18238778, PMID 24549054, PMID 7772607, PMID 14702039, PMID 17974005